Nitrogen cycle - Gordonia sp. YC-JH1
KEGG pathway goc01310
Organism: Gordonia sp. YC-JH1 (Prokaryotes > Bacteria > Actinomycetota > Gordonia)
Genes are placed on KEGG's reference pathway by orthology. The organism may not use every step.
Class: Pathway map

This map is essentially the same as map00910 Nitrogen metabolism, but an emphasis here is how chemical compounds are transformed as a biogeochemical cycle and how different microorganisms are involved in specific transformation processes represented by KEGG module M numbers. They include: nitrogen fixation of converting atmospheric nitrogen to ammonia by diazotrophs, such as Rhizobium and Klebsiella, nitrification or oxidation of ammonia to nitrite and nitrate by denitrifying bacteria, such as Nitrosospira, denitrification or reduction of nitrate ultimately to molecular nitrogen by denitrifying bacteria, such as Pseudomonas, dissimilatory nitrate reduction from nitrate to ammonia by many bacteria including Enterobacteria, and annamox or anaerobic ammonium oxidation for conversion of nitrite and ammonium ion directly to molecular nitrogen by certain Planctomycetota. In the nitrogen cycle, eukaryotes are involved only in the energy-consuming assimilatory nitrate reduction. More details of organism groups responsible for each transformation step can be viewed from Taxonomy mapping.

Dissimilatory nitrate reduction, nitrate => ammonia (module M00530, partly present):
(1) Nitrate => Nitrite. Nitrite + Acceptor + H2O <=> Nitrate + Reduced acceptor (R00798, EC 1.7.99.-). Catalysed by nitrate reductase / nitrite oxidoreductase, alpha subunit: CXX93_07305; nitrate reductase / nitrite oxidoreductase, beta subunit: narH (CXX93_07300); nitrate reductase gamma subunit: narI (CXX93_07290). Alternatively: Nitrate + Hydroquinone <=> Nitrite + Quinone + H2O (R09497, EC 1.7.5.1). Catalysed by nitrate reductase / nitrite oxidoreductase, alpha subunit: CXX93_07305; nitrate reductase / nitrite oxidoreductase, beta subunit: narH; nitrate reductase gamma subunit: narI.
(2) Nitrite => Ammonia. Ammonia + 3 NAD+ + 2 H2O <=> Nitrite + 3 NADH + 3 H+ (R00787, EC 1.7.1.15). Catalysed by nitrite reductase (NADH) large subunit: CXX93_14800.
